Threonine and Lysine Metabolism in an organism or community that the file does not name
Subsystem of ModelinRefCondition_mlthf_c (bgoli/cbmpy-dev), a genome-scale metabolic model of an organism or community that the file does not name. It holds 10 reactions.
The model file names no subsystems; reactions are grouped by the subsystem or pathway that their identifiers have in BiGG, VMH, KEGG or MetaCyc, so a group may be only a fragment of its pathway.

1. homoserine kinase (HSK), EC 2.7.1.39
   ATP + L-Homoserine -> ADP + H+ + O-Phospho-L-homoserine  (cytosol)

2. threonine synthase (THRS), EC 4.2.3.1
   H2O + O-Phospho-L-homoserine -> Phosphate + L-Threonine  (cytosol)

3. succinyl-diaminopimelate desuccinylase (SDPDS), EC 3.5.1.18
   H2O + N-Succinyl-LL-2,6-diaminoheptanedioate -> LL-2,6-Diaminoheptanedioate + Succinate  (cytosol)

4. diaminopimelate epimerase (DAPE), EC 5.1.1.7
   LL-2,6-Diaminoheptanedioate <-> meso-2,6-Diaminoheptanedioate  (cytosol)

5. diaminopimelate decarboxylase (DAPDC), EC 4.1.1.20
   H+ + meso-2,6-Diaminoheptanedioate -> CO2 + L-Lysine  (cytosol)

6. lysine decarboxylase (LYSDC), EC 4.1.1.18
   H+ + L-Lysine -> CO2 + 1,5-Diaminopentane  (cytosol)

7. succinyldiaminopimelate transaminase (SDPTA), EC 2.6.1.17
   2-Oxoglutarate + N-Succinyl-LL-2,6-diaminoheptanedioate <-> L-Glutamate + N-Succinyl-2-L-amino-6-oxoheptanedioate  (cytosol)

8. dihydrodipicolinate synthase (DHDPS)
   Pyruvate + L-Aspartate 4-semialdehyde -> H+ + 2 H2O + 2,3-Dihydrodipicolinate  (cytosol)

9. dihydrodipicolinate reductase (NADPH) (DHDPRy), EC 1.3.1.26
   H+ + NADPH + 2,3-Dihydrodipicolinate -> NADP+ + 2,3,4,5-Tetrahydrodipicolinate  (cytosol)

10. tetrahydrodipicolinate succinylase (THDPS), EC 2.3.1.117
   H2O + 2,3,4,5-Tetrahydrodipicolinate + Succinyl-CoA -> CoA + N-Succinyl-2-L-amino-6-oxoheptanedioate  (cytosol)